molybdenum cofactor biosynthesis in Pseudomonas putida KT2440
Subsystem of RA10 (SystemsBioinformatics/pub-data), a genome-scale metabolic model of Pseudomonas putida KT2440. It holds 6 reactions and 7 genes.

1. GTP 3',8'-cyclase (RXN-8340), EC 4.1.99.22
   A(H2) + GTP + S-adenosyl-L-methionine → an oxidized electron carrier + 5'-deoxyadenosine + (8S)-3',8-cyclo-7,8-dihydroguanosine 5'-triphosphate + L-methionine + H+  (system)
   Genes: PP_4597

2. cyclic pyranopterin monophosphate synthase (RXN-17809), EC 4.6.1.17
   (8S)-3',8-cyclo-7,8-dihydroguanosine 5'-triphosphate → diphosphate + cyclic pyranopterin phosphate  (system)
   Genes: PP_1292

3. molybdopterin synthase (RXN-8342), EC 2.8.1.12
   cyclic pyranopterin phosphate + 2 Thiocarboxylated-MPT-synthases + H2O → molybdopterin + 2 MPT-Synthases + 4 H+  (system)
   Genes: PP_1294

4. molybdopterin-synthase adenylyltransferase (RXN-11361), EC 2.7.7.80
   ATP + MPT-Synthases + H+ → Carboxyadenylated-MPT-synthases + diphosphate  (system)
   Genes: PP_0735

5. cysteine desulfurase;L-cysteine:[protein cysteine] sulfurtransferase (RXN0-308), EC 2.8.1.7
   L-cysteine + -Cys- → L-alanine + C15812  (system)
   Genes: PP_0842 or PP_2435

6. molybdopterin molybdotransferase (RXN-8348), EC 2.10.1.1
   molybdate + molybdopterin adenine dinucleotide + H+ → AMP + MoO2-molybdopterin cofactor + H2O  (system)
   Genes: PP_2123

Genes: PP_1294, PP_4597, PP_0842, PP_2435, PP_0735, PP_2123, PP_1292